model_ppu4 (SystemsBioinformatics/pub-data): Taurine and hypotaurine metabolism
Organism: Pseudomonas putida KT2440
3 reactions and 5 genes.

1. R00893 (L-Cysteine+Oxygen<=>3-Sulfino-L-alanine)
   L-Cysteine + Oxygen ⇌ 3-Sulfino-L-alanine  (C 00001)
   Genes: PP_3216

2. R05320 (Taurine+2-Oxoglutarate+Oxygen<=>Sulfite+Aminoacetaldehyde+Succinate+CO2)
   2-Oxoglutarate + Taurine + Oxygen ⇌ Succinate + Aminoacetaldehyde + CO2 + Sulfite  (C 00001)
   Genes: PP_0230 or PP_0169 or PP_4466

3. R05652 (Taurine+Pyruvate<=>Sulfoacetaldehyde+L-Alanine)
   Pyruvate + Taurine ⇌ Sulfoacetaldehyde + L-Alanine  (C 00001)
   Genes: PP_2588

Genes: PP_3216, PP_0230, PP_0169, PP_4466, PP_2588